Lipid Metabolism in an organism or community that the file does not name
Subsystem of CL_bin_30_pep (JianfengLiu1/Biohydrogen_GEMs_iMeta), a genome-scale metabolic model of an organism or community that the file does not name. It holds 4 reactions and 2 genes.
The model file names no subsystems; reactions are grouped by the subsystem or pathway that their identifiers have in BiGG, VMH, KEGG or MetaCyc, so a group may be only a fragment of its pathway.

- Dihydrolipoamide + Isobutyryl-CoA ⇌ S-(2-Methylpropanoyl)-dihydrolipoamide + CoA + H+ in the cytosol. 2-methylpropanoyl-CoA enzyme N6-dihydrolipoyllysine, no gene assigned.
- 3-Methyl-2-oxobutanoate + Lipoamide → S-(2-Methylpropanoyl)-dihydrolipoamide + CO2 in the cytosol. BKDA2, no gene assigned.
- ATP + Glycerol → ADP + Glycerol 3-phosphate + H+ in the cytosol. Glycerol kinase (reversible), encoded by CL_bin_30_GM001941.
- H2O + NAD+ ⇌ AMP + NMN + 2 H+ in the cytosol. NAD diphosphatase, peroxisomal, encoded by CL_bin_30_GM001451.